Path2Models BMID000000142731: Pantothenate and CoA biosynthesis
Organism: Helicobacter pylori (strain India7)
16 reactions and 10 genes.
The model assigns no subsystems; reactions are grouped by the KEGG pathway of their KEGG reaction, so a group may be only a fragment of its pathway. Arrows are two-way because the pipeline did not curate directions.

- 3-methyl-2-oxobutanoate + L-glutamate <=> L-valine zwitterion + 2-oxoglutarate in the intracellular. L-Valine:2-oxoglutarate aminotransferase (EC 2.6.1.42, 2.6.1.6), encoded by HPIN_07770.
- H(+) + L-aspartate(1-) <=> CO(2) + beta-alanine zwitterion in the intracellular. L-aspartate 1-carboxy-lyase (beta-alanine-forming) (EC 4.1.1.11, 4.1.1.15), encoded by HPIN_00155.
- H(+) + diphosphate(3-) + AMP + (R)-pantothenate <=> beta-alanine zwitterion + ATP + (R)-pantoate in the intracellular. (R)-Pantoate:beta-alanine ligase (AMP-forming) (EC 6.3.2.1), encoded by HPIN_00030.
- H2O + (R)-pantothenate <=> beta-alanine zwitterion + (R)-pantoate in the intracellular. Pantothenate amidohydrolase (EC 3.5.1.22), encoded by HPIN_00030.
- H(+) + N-[(R)-4-phosphonatopantothenoyl]-L-cysteinate <=> CO(2) + D-pantetheine 4'-phosphate in the intracellular. N-[(R)-4'-Phosphopantothenoyl]-L-cysteine carboxy-lyase (EC 4.1.1.36), encoded by HPIN_02395.
- H(+) + D-pantetheine 4'-phosphate + ADP <=> pantetheine + ATP in the intracellular. ATP:pantothenate 4'-phosphotransferase (EC 2.7.1.33, 2.7.1.34), encoded by HPIN_02305.
- H(+) + ATP + D-pantetheine 4'-phosphate <=> diphosphate(3-) + 3'-dephospho-CoA(2-) in the intracellular. ATP:pantetheine-4'-phosphate adenylyltransferase (EC 2.7.7.3), encoded by HPIN_07735.
- H(+) + CoA + ADP <=> ATP + 3'-dephospho-CoA(2-) in the intracellular. ATP:dephospho-CoA 3'-phosphotransferase (EC 2.7.1.24), encoded by HPIN_02440.
- H2O + 3'-dephospho-CoA(2-) <=> 2 H(+) + AMP + D-pantetheine 4'-phosphate in the intracellular. Dephospho-CoA nucleotidohydrolase (EC 3.6.1.9), encoded by HPIN_07735.
- H(+) + diphosphate(3-) + AMP + N-[(R)-4-phosphonatopantothenoyl]-L-cysteinate <=> ATP + (R)-4'-phosphopantothenate + L-cysteine zwitterion in the intracellular. (R)-4'-Phosphopantothenate:L-cysteine ligase (EC 6.3.2.5), encoded by HPIN_02395.
- (R)-4'-phosphopantothenate + L-cysteine zwitterion + CTP(3-) <=> H(+) + diphosphate(3-) + CMP + N-[(R)-4-phosphonatopantothenoyl]-L-cysteinate in the intracellular. (R)-4'-Phosphopantothenate:L-cysteine ligase (EC 6.3.2.5), encoded by HPIN_02395.
- H(+) + N-[(R)-4-phosphonatopantothenoyl]-L-cysteinate + ADP <=> ATP + N-[(R)-pantothenoyl]-L-cysteinate in the intracellular. ATP:pantothenate 4'-phosphotransferase (EC 2.7.1.33), encoded by HPIN_02305.
- H(+) + (R)-4'-phosphopantothenate + ADP <=> ATP + (R)-pantothenate in the intracellular. ATP:pantothenate 4'-phosphotransferase (EC 2.7.1.33), encoded by HPIN_02305.
- CoA + apo-[acyl-carrier protein] <=> adenosine 3',5'-bisphosphate + holo-[acyl-carrier protein] in the intracellular. CoA:apo-[acyl-carrier-protein] pantetheinephosphotransferase (EC 2.7.8.-, 2.7.8.7), encoded by HPIN_02560.
- (6R)-5,10-methylenetetrahydrofolate + H2O + 3-methyl-2-oxobutanoate <=> (6S)-5,6,7,8-tetrahydrofolate + 2-dehydropantoate in the intracellular. 5,10-Methylenetetrahydrofolate:3-methyl-2-oxobutanoate hydroxymethyltransferase (EC 2.1.2.11), encoded by HPIN_01805.
- H(+) + 2-acetyllactate + NADPH <=> NADP(+) + 2,3-dihydroxy-3-methylbutanoate in the intracellular. 2,3-Dihydroxy-3-methylbutanoate:NADP+ oxidoreductase (isomerizing) (EC 1.1.1.86), encoded by HPIN_01510.

Genes: HPIN_07770, HPIN_00030, HPIN_00155, HPIN_02440, HPIN_02560, HPIN_02305, HPIN_02395, HPIN_01805, HPIN_01510, HPIN_07735